# Nitrogen cycle - Rhizobium rhizogenes K84
KEGG pathway ara01310
Organism: Rhizobium rhizogenes K84 (Prokaryotes > Bacteria > Alphaproteobacteria > Rhizobium)
The steps and any description are KEGG's general ones. This genome's genes are matched to them by orthology.
Class: Pathway map

This map is essentially the same as map00910 Nitrogen metabolism, but an emphasis here is how chemical compounds are transformed as a biogeochemical cycle and how different microorganisms are involved in specific transformation processes represented by KEGG module M numbers. They include: nitrogen fixation of converting atmospheric nitrogen to ammonia by diazotrophs, such as Rhizobium and Klebsiella, nitrification or oxidation of ammonia to nitrite and nitrate by denitrifying bacteria, such as Nitrosospira, denitrification or reduction of nitrate ultimately to molecular nitrogen by denitrifying bacteria, such as Pseudomonas, dissimilatory nitrate reduction from nitrate to ammonia by many bacteria including Enterobacteria, and annamox or anaerobic ammonium oxidation for conversion of nitrite and ammonium ion directly to molecular nitrogen by certain Planctomycetota. In the nitrogen cycle, eukaryotes are involved only in the energy-consuming assimilatory nitrate reduction. More details of organism groups responsible for each transformation step can be viewed from Taxonomy mapping.

Assimilatory nitrate reduction, nitrate => ammonia (module M00531, complete in this genome)
1) Nitrate => Nitrite. Nitrite + Acceptor + H2O <=> Nitrate + Reduced acceptor (R00798, EC 1.7.99.-). Catalysed by assimilatory nitrate reductase catalytic subunit: narB (Arad_8702).
2) Nitrite => Ammonia. Ammonia + 3 NAD+ + 2 H2O <=> Nitrite + 3 NADH + 3 H+ (R00787, EC 1.7.1.4). Catalysed by nitrite reductase [NAD(P)H] small subunit: nirD (Arad_8703); nitrite reductase [NAD(P)H] large subunit: nirB (Arad_8704). Alternatively: Ammonia + 3 NADP+ + 2 H2O <=> Nitrite + 3 NADPH + 3 H+ (R00789, EC 1.7.1.4). Catalysed by nitrite reductase [NAD(P)H] small subunit: nirD; nitrite reductase [NAD(P)H] large subunit: nirB.

Modules complete in this genome
* Assimilatory nitrate reduction, nitrate => ammonia (M00531)
